Porphyrin and chlorophyll metabolism in an organism or community that the file does not name
Subsystem of bin30.fa_assembly.RAST.mdl (vicru93/Community-scale-metabolic-modelling-in-AD), a genome-scale metabolic model of an organism or community that the file does not name. It holds 18 reactions and 10 genes.
The model file names no subsystems; reactions are grouped by the subsystem or pathway that their identifiers have in BiGG, VMH, KEGG or MetaCyc, so a group may be only a fragment of its pathway.

1. 5-aminolevulinate hydro-lyase (adding 5-aminolevulinate and cyclizing; porphobilinogen-forming), EC 4.2.1.24
   2 5-Aminolevulinate → 2 H2O + H+ + Porphobilinogen  (cytosol)
   Genes: bin30.fa_assembly.RAST.CDS.1184 and bin30.fa_assembly.RAST.CDS.1184_mRNA

2. porphobilinogen:(4-[2-carboxyethyl]-3-[carboxymethyl]pyrrol-2-yl)methyltransferase (hydrolysing), EC 4.3.1.8, 2.5.1.61
   H2O + 4 Porphobilinogen → 4 NH3 + Hydroxymethylbilane  (cytosol)

3. Hydroxymethylbilane hydro-lyase(cyclizing), EC 4.2.1.75
   Hydroxymethylbilane ⇌ H2O + UroporphyrinogenIII  (cytosol)
   Genes: bin30.fa_assembly.RAST.CDS.1183_mRNA and bin30.fa_assembly.RAST.CDS.1183

4. S-Adenosyl-L-methionine:uroporphyrin-III C-methyltransferase, EC 2.1.1.107
   2 S-Adenosyl-L-methionine + UroporphyrinogenIII → 2 S-Adenosyl-homocysteine + H+ + Precorrin 2  (cytosol)

5. S-Adenosyl-L-methionine:uroporphyrin-III C-methyltransferase, EC 1.3.1.76
   Precorrin 2 + NAD → NADH + 2 H+ + Sirohydrochlorin  (cytosol)

6. sirohydrochlorin cobalt-lyase, EC 4.99.1.3
   Co2+ + Sirohydrochlorin ⇌ 2 H+ + Cobalt-precorrin 2  (cytosol)
   Genes: bin30.fa_assembly.RAST.CDS.852_mRNA and bin30.fa_assembly.RAST.CDS.852

7. S-Adenosyl-L-methionine:uroporphyrin-III C-methyltransferase, EC 4.99.1.4
   Sirohydrochlorin + Fe2+ → 2 H+ + Siroheme  (cytosol)

8. Uroporphyrinogen-III carboxy-lyase, EC 4.1.1.37
   4 H+ + UroporphyrinogenIII → 4 CO2 + CoproporphyrinogenIII  (cytosol)

9. Coproporphyrinogen:oxygen oxidoreductase(decarboxylating), EC 1.3.3.3
   CoproporphyrinogenIII + O2 + 2 H+ → 2 H2O + 2 CO2 + ProtoporphyrinogenIX  (cytosol)

10. Protoporphyrinogen-IX:oxygen oxidoreductase, EC 1.3.3.4
   3 O2 + 2 ProtoporphyrinogenIX → 6 H2O + 2 Protoporphyrin  (cytosol)
   Genes: bin30.fa_assembly.RAST.CDS.170 and bin30.fa_assembly.RAST.CDS.170_mRNA

11. protoporphyrinogen oxidase, EC 1.3.3.4
   3 O2 + ProtoporphyrinogenIX ⇌ 3 H2O2 + Protoporphyrin  (cytosol)
   Genes: bin30.fa_assembly.RAST.CDS.170 and bin30.fa_assembly.RAST.CDS.170_mRNA

12. protoheme ferro-lyase (protoporphyrin-forming), EC 4.99.1.1
   Protoporphyrin + Fe2+ → Heme + 2 H+  (cytosol)

13. Nicotinate-nucleotide:dimethylbenzimidazole phospho-D-ribosyltransferase, EC 2.4.2.21
   Nicotinate ribonucleotide + Dimethylbenzimidazole ⇌ H+ + Niacin + alpha-Ribazole 5'-phosphate  (cytosol)
   Genes: bin30.fa_assembly.RAST.CDS.45 and bin30.fa_assembly.RAST.CDS.45_mRNA

14. alpha-ribazole 5-phosphate phosphatase, EC 3.1.3.73
   H2O + alpha-Ribazole 5'-phosphate → alpha-Ribazole + Phosphate  (cytosol)

15. Adenosylcobalamin 5'-phosphate synthase, EC 2.7.8.26
   alpha-Ribazole + Adenosylcobinamide-GDP → H+ + GMP + Calomide  (cytosol)

16. ATP:cobinamide Cobeta-adenosyltransferase, EC 2.5.1.17
   ATP + H+ + Cobinamide → Triphosphate + Adenosyl cobinamide  (cytosol)

17. Adenosyl cobinamide kinase, EC 2.7.1.156
   Adenosyl cobinamide + ATP → Adenosyl cobinamide phosphate + ADP + H+  (cytosol)

18. Adenosyl cobinamide phosphate guanyltransferase, EC 2.7.7.62
   GTP + Adenosyl cobinamide phosphate → Adenosylcobinamide-GDP + PPi + H+  (cytosol)